One subsystem of Dermacoccus_nishinomiyaensis (opencobra/cobratoolbox), a genome-scale metabolic model of Dermacoccus nishinomiyaensis: 22 reactions and 18 genes.

reaction | equation | compartment | EC | gene rule | PMID
2-Deoxy-D-ribose-5-phosphate acetaldehyde-lyase | 2-deoxy-D-ribose 5-phosphate(2-) <=> acetaldehyde + Glyceraldehyde 3-phosphate | cytosol | - | g.244937.CDS.2572 | -
transaldolase | Glyceraldehyde 3-phosphate + Sedoheptulose 7-phosphate <=> D-Erythrose 4-phosphate + D-Fructose 6-phosphate | cytosol | 2.2.1.2 | g.244937.CDS.1786 | -
Sedoheptulose 1,7-bisphosphate D-glyceraldehyde-3-phosphate-lyase | Sedoheptulose 1,7-bisphosphate <=> D-Erythrose 4-phosphate + Dihydroxyacetone phosphate | cytosol | 4.1.2, 4.1.2.13 | g.244937.CDS.2153 | -
transketolase | D-Erythrose 4-phosphate + D-xylulose 5-phosphate(2-) <=> Glyceraldehyde 3-phosphate + D-Fructose 6-phosphate | cytosol | 2.2.1.1 | g.244937.CDS.1154 | -
transketolase | alpha-D-Ribose 5-phosphate + D-xylulose 5-phosphate(2-) <=> Glyceraldehyde 3-phosphate + Sedoheptulose 7-phosphate | cytosol | 2.2.1.1 | g.244937.CDS.1154 | -
ATPSedoheptulose 7-phosphate 1-phosphotransferase | ATP + Sedoheptulose 7-phosphate => H+ + ADP + Sedoheptulose 1,7-bisphosphate | cytosol | 2.7.1, 2.7.1.11 | g.244937.CDS.155 | -
beta-D-Glucose-6-phosphateNADP+ 1-oxoreductase | NADP+ + beta-D-glucose 6-phosphate <=> H+ + NADPH + 6-phospho-D-glucono-1,5-lactone | cytosol | 1.1.1.363, 1.1.1.49 | g.244937.CDS.1346 | -
glucose 6-phosphate dehydrogenase | NADP+ + D-Glucose 6-phosphate <=> H+ + NADPH + 6-phospho-D-glucono-1,5-lactone | cytosol | 1.1.1.363, 1.1.1.49 | g.244937.CDS.1346 | -
6-phosphogluconolactonase | H2O + 6-phospho-D-glucono-1,5-lactone => H+ + 6-Phospho-D-gluconate | cytosol | 3.1.1.31 | g.244937.CDS.1145 | -
phosphogluconate dehydrogenase | NADP+ + 6-Phospho-D-gluconate => NADPH + CO2 + D-ribulose 5-phosphate(2-) | cytosol | 1.1.1.351, 1.1.1.44 | g.244937.CDS.47 | -
D-ribulokinase (reversible) | ATP + D-ribulose <=> H+ + ADP + D-ribulose 5-phosphate(2-) | cytosol | 2.7.1.16, 2.7.1.47 | g.244937.CDS.2021 | -
ribulose 5-phosphate 3-epimerase | D-ribulose 5-phosphate(2-) <=> D-xylulose 5-phosphate(2-) | cytosol | 5.1.3.1 | g.244937.CDS.1120 or g.244937.CDS.930 | -
D-Xylulose 5-phosphate D-glyceraldehyde-3-phosphate-lyase | phosphate + D-xylulose 5-phosphate(2-) => H2O + Acetyl phosphate + Glyceraldehyde 3-phosphate | cytosol | - | g.244937.CDS.2276 | -
ribose-5-phosphate isomerase | alpha-D-Ribose 5-phosphate <=> D-ribulose 5-phosphate(2-) | cytosol | 5.3.1.6 | g.244937.CDS.1397 | -
phosphogluconate dehydrogenase, NAD-dependent | NAD+ + 6-Phospho-D-gluconate => NADH + CO2 + D-ribulose 5-phosphate(2-) | cytosol | - | g.244937.CDS.47 | -
beta-D-Glucose:NAD+ 1-oxoreductase | NAD+ + beta D-glucose <=> H+ + NADH + Gluconolactone | cytosol | - | g.244937.CDS.1632 or g.244937.CDS.1632 | -
D-Glucono-1,5-lactone lactonohydrolase | H2O + Gluconolactone <=> H+ + D-gluconate | cytosol | - | g.244937.CDS.226 | -
gluconokinase | ATP + D-gluconate => H+ + ADP + 6-Phospho-D-gluconate | cytosol | 2.7.1.12 | g.244937.CDS.2093 or g.244937.CDS.2093 | -
beta-D-Glucose:NADP+ 1-oxoreductase | NADP+ + beta D-glucose <=> H+ + NADPH + Gluconolactone | cytosol | - | g.244937.CDS.1632 or g.244937.CDS.1632 | -
phosphopentomutase | alpha-D-Ribose 1-phosphate <=> alpha-D-Ribose 5-phosphate | cytosol | 5.4.2, 5.4.2.2, 5.4.2.7 | - | -
phosphoribosylpyrophosphate synthetase | ATP + alpha-D-Ribose 5-phosphate <=> H+ + AMP + 5-Phospho-alpha-D-ribose 1-diphosphate | cytosol | 2.7.6.1 | g.244937.CDS.2816 | -
xylulokinase | ATP + D-xylulose => H+ + ADP + D-xylulose 5-phosphate(2-) | cytosol | 2.7.1.17 | g.244937.CDS.1118 | -

Subsystem: Pentose phosphate pathway